One subsystem of 380_genome (pavan-kumar-s/community_modelling), a genome-scale metabolic model of an organism or community that the file does not name: 10 reactions and 5 genes.

- NAD + D-erythro-3-Methylmalate => CO2 + NADH + 2-Oxobutyrate in the cytosol. (2R,3S)-3-methylmalate:NAD+ oxidoreductase (EC 1.1.1.85), encoded by NODE_4_182454_183524.
- 2-Oxoglutarate + L-Leucine <=> L-Glutamate + 4MOP in the cytosol. L-Leucine:2-oxoglutarate aminotransferase (EC 2.6.1.6, 2.6.1.42), encoded by NODE_3_55424_56425.
- 2-Oxoglutarate + L-Valine <=> L-Glutamate + 3-Methyl-2-oxobutanoate in the cytosol. L-Valine:2-oxoglutarate aminotransferase (EC 2.6.1.6, 2.6.1.42), encoded by NODE_3_55424_56425.
- 2-Oxoglutarate + L-Isoleucine <=> L-Glutamate + 3MOP in the cytosol. L-Isoleucine:2-oxoglutarate aminotransferase (EC 2.6.1.6, 2.6.1.42), encoded by NODE_3_55424_56425.
- H2O + Acetyl-CoA + 3-Methyl-2-oxobutanoate => H+ + CoA + 2-Isopropylmalate in the cytosol. acetyl-CoA:3-methyl-2-oxobutanoate C-acetyltransferase (thioester-hydrolysing, carboxymethyl-forming) (EC 2.3.3.13, 4.1.3.12), encoded by NODE_4_372831_371188.
- 2-Isopropylmalate <=> H2O + 2-Isopropylmaleate in the cytosol. 2-Isopropylmalate hydro-lyase (EC 4.2.1.33), encoded by NODE_5_96267_95005 and NODE_5_94993_94511.
- 3-Isopropylmalate <=> H2O + 2-Isopropylmaleate in the cytosol. 3-Isopropylmalate hydro-lyase (EC 4.2.1.33), encoded by NODE_5_96267_95005 and NODE_5_94993_94511.
- 2-Isopropylmalate <=> 3-Isopropylmalate in the cytosol. 3-isopropylmalate dehydratase (EC 4.2.1.33), encoded by NODE_5_96267_95005 and NODE_5_94993_94511.
- NAD + 3-Isopropylmalate <=> H+ + NADH + 2-isopropyl-3-oxosuccinate in the cytosol. 3-Isopropylmalate:NAD+ oxidoreductase (EC 1.1.1.85), encoded by NODE_4_182454_183524.
- NAD + 3-Isopropylmalate => CO2 + NADH + 4MOP in the cytosol. 3-isopropylmalate dehydrogenase (EC 1.1.1.85), encoded by NODE_4_182454_183524.

Subsystem: L-leucine biosynthesis